Nucleotide Metabolism in an organism or community that the file does not name
Subsystem of SRR9274610.asm1 (Gibbons-Lab/2021_microbiome_course_data), a genome-scale metabolic model of an organism or community that the file does not name. It holds 46 reactions and 19 genes.
The model file names no subsystems; reactions are grouped by the subsystem or pathway that their identifiers have in BiGG, VMH, KEGG or MetaCyc, so a group may be only a fragment of its pathway.

- AMP + Inorganic triphosphate ⇌ ADP + Diphosphate in the cytosol. Adenylate kinase (Inorganic triphosphate) (EC 2.7.4.3), encoded by k141_177_68.
- AMP + Inorganic triphosphate ⇌ ADP + Diphosphate in the cytosol. Adenylate kinase (Inorganic triphosphate), encoded by k141_177_68.
- 5-amino-1-(5-phospho-D-ribosyl)imidazole + ATP + Bicarbonate → 5-amino-1-(5-phospho-D-ribosyl)imidazole-4-carboxylate + ADP + H+ + Phosphate in the cytosol. NCAIR synthetase and NCAIR mutase, encoded by k141_79_29.
- L-Aspartate + Carbamoyl phosphate → N-Carbamoyl-L-aspartate + H+ + Phosphate in the cytosol. Aspartate carbamoyltransferase, encoded by k141_125_147.
- ATP + Pyridoxamine → ADP + Pyridoxamine 5'-phosphate + H+ in the cytosol. ATP pyridoxal 5'-phosphotransferase, encoded by k141_125_50.
- Cytidine + DTTP ⇌ CMP + DTDP + H+ in the cytosol. DTTP cytidine 5'-phosphotransferase, encoded by k141_51_162.
- CMP + H2O + H+ → Ammonium + UMP in the cytosol. CMP deaminase (EC 3.5.4.12), encoded by k141_137_55 or k141_177_194.
- ATP + Ammonium + UTP → ADP + CTP + 2 H+ + Phosphate in the cytosol. CTP synthase  NH3 (EC 6.3.4.2), encoded by k141_106_10.
- ATP + Cytidine → ADP + CMP + H+ in the cytosol. Cytidine kinase (ATP), encoded by k141_51_162.
- Cytidine + GTP → CMP + GDP + H+ in the cytosol. Cytidine kinase (GTP), encoded by k141_51_162.
- Cytidine + DGTP ⇌ CMP + DGDP + H+ in the cytosol. Cytidylate kinase (dCMP,dGTP), encoded by k141_51_162.
- Cytidine + DATP → CMP + DADP + H+ in the cytosol. DATP cytidine 5'-phosphotransferase, encoded by k141_51_162.
- DATP + Uridine → DADP + UMP + H+ in the cytosol. DATP uridine 5'-phosphotransferase, encoded by k141_51_162.
- Cytidine + DCTP → CMP + DCDP + H+ in the cytosol. DCTP cytidine 5'-phosphotransferase, encoded by k141_51_162.
- DGTP + Uridine → DGDP + UMP + H+ in the cytosol. DGTP uridine 5'-phosphotransferase, encoded by k141_51_162.
- (S)-Dihydroorotate + NAD+ → H+ + NADH + Orotate in the cytosol. Dihydoorotic acid dehydrogenase NAD, encoded by k141_48_30 or (k141_97_52 and k141_97_53).
- ATP + Deoxyribose → 2-Deoxy-D-ribose 5-phosphate + ADP + H+ in the cytosol. Deoxyribokinase, encoded by k141_44_37.
- DTTP + Uridine → DTDP + UMP + H+ in the cytosol. DTTP uridine 5'-phosphotransferase, encoded by k141_51_162.
- Cytidine + DUTP → CMP + DUDP + H+ in the cytosol. DUTP cytidine 5'-phosphotransferase, encoded by k141_51_162.
- DUTP + Uridine → DUDP + UMP + H+ in the cytosol. DUTP uridine 5'-phosphotransferase, encoded by k141_51_162.
- ATP + L-Glutamate + TRNA (Glu) → AMP + L-Glutamyl-tRNA(Glu) + Diphosphate in the cytosol. Glutamyl-tRNA synthetase, encoded by k141_166_22.
- 5-Methylcytosine + H2O + H+ → Ammonium + Thymine in the cytosol. 5-Methylcytosine aminohydrolase (EC 3.5.4.1), encoded by k141_58_98.
- DITP(4-) + H2O → DIMP C10H12N4O7P + Diphosphate + H+ in the cytosol. Nucleoside triphosphate pyrophosphorylase (ditp), encoded by k141_23_18.
- H2O + XTP → Diphosphate + Xanthosine 5'-phosphate + H+ in the cytosol. Nucleoside triphosphate pyrophosphorylase (xtp), encoded by k141_23_18.
- DGTP + H2O → DGMP + Diphosphate + H+ in the cytosol. Nucleoside triphosphate pyrophosphorylase (dgtp), encoded by k141_23_18.
- GTP + H2O → GMP + Diphosphate + H+ in the cytosol. Nucleoside triphosphate pyrophosphorylase (gtp), encoded by k141_23_18.
- H2O + UTP → Diphosphate + UMP + H+ in the cytosol. Nucleoside triphosphate pyrophosphorylase (utp), encoded by k141_23_18.
- H2O + ITP → IMP + Diphosphate + H+ in the cytosol. Nucleoside triphosphate pyrophosphorylase (itp), encoded by k141_23_18.
- Adenosine + Phosphate ⇌ Adenine + Alpha-D-Ribose 1-phosphate in the cytosol. Purine-nucleoside phosphorylase (Adenosine), encoded by k141_75_26.
- Deoxyadenosine + Phosphate ⇌ 2-Deoxy-D-ribose 1-phosphate + Adenine in the cytosol. Purine-nucleoside phosphorylase (Deoxyadenosine), encoded by k141_75_26.
- Deoxyuridine + Phosphate ⇌ 2-Deoxy-D-ribose 1-phosphate + Uracil in the cytosol. Deoxyuridine phosphorylase, encoded by k141_75_26.
- Deoxyguanosine + Phosphate ⇌ 2-Deoxy-D-ribose 1-phosphate + Guanine in the cytosol. Purine-nucleoside phosphorylase (Deoxyguanosine), encoded by k141_75_26.
- Deoxyinosine + Phosphate ⇌ 2-Deoxy-D-ribose 1-phosphate + Hypoxanthine in the cytosol. Purine-nucleoside phosphorylase (Deoxyinosine), encoded by k141_75_26.
- Inosine + Phosphate ⇌ Hypoxanthine + Alpha-D-Ribose 1-phosphate in the cytosol. Purine-nucleoside phosphorylase (Inosine), encoded by k141_75_26.
- Phosphate + Xanthosine ⇌ Alpha-D-Ribose 1-phosphate + Xanthine in the cytosol. Purine-nucleoside phosphorylase (Xanthosine), encoded by k141_75_26.
- Guanosine + Phosphate → Guanine + Alpha-D-Ribose 1-phosphate in the cytosol. Purine-nucleoside phosphorylase (Guanosine), encoded by k141_75_26.
- ATP + Thymidine → ADP + DTMP + H+ in the cytosol. Thymidine kinase (ATP:thymidine), encoded by k141_58_59.
- Cytidine + UTP → CMP + UDP + H+ in the cytosol. UTP cytidine 5'-phosphotransferase, encoded by k141_51_162.
- DCTP + Uridine → DCDP + UMP + H+ in the cytosol. DCTP uridine 5'-phosphotransferase, encoded by k141_51_162.
- Uridine + UTP → UDP + UMP + H+ in the cytosol. UTP uridine 5'-phosphotransferase, encoded by k141_51_162.
- ATP + Uridine → ADP + UMP + H+ in the cytosol. Uridine kinase (ATP:Uridine), encoded by k141_51_162.
- GTP + Uridine → GDP + UMP + H+ in the cytosol. Uridine kinase (GTP:Uridine), encoded by k141_51_162.
- ITP + Uridine → IDP + UMP + H+ in the cytosol. Uridine kinase (ITP:Uridine), encoded by k141_51_162.
- Cytidine + ITP → CMP + IDP + H+ in the cytosol. ITP cytidine 5'-phosphotransferase, encoded by k141_88_79.
- ATP + Deoxyuridine → ADP + DUMP + H+ in the cytosol. Deoxyuridine kinase (ATP:Deoxyuridine), encoded by k141_58_59.
- DUMP + H2O → Deoxyuridine + Phosphate in the cytosol. 5'-nucleotidase (dUMP), encoded by k141_158_13 or k141_58_59.